Path2Models BMID000000142037: C5-Branched dibasic acid metabolism
Organism: Clostridium botulinum (strain ATCC 19397 / Type A)
1 reaction.
The model assigns no subsystems; reactions are grouped by the KEGG pathway of their KEGG reaction, so a group may be only a fragment of its pathway. Arrows are two-way because the pipeline did not curate directions.

- H(+) + 2 pyruvate <=> CO(2) + 2-acetyllactate in the intracellular. pyruvate:pyruvate acetaldehydetransferase (decarboxylating) (EC 2.2.1.6, 4.1.3.18), no gene assigned.